A KEGG organism pathway
Organism: Brevundimonas diminuta (Prokaryotes > Bacteria > Alphaproteobacteria > Brevundimonas)
Derived from the reference map by orthology, which does not show that the pathway is active here.

## Reaction sequence 1
1. ADP => dADP. dADP + Thioredoxin disulfide + H2O <=> Thioredoxin + ADP (R02017, EC 1.17.4.1). Catalysed by ribonucleoside-diphosphate reductase alpha chain: EQG53_06040, EQG53_14420; ribonucleoside-diphosphate reductase beta chain: EQG53_06060.
2. dADP <=> dATP. ATP + dADP <=> ADP + dATP (R01137, EC 2.7.4.6). Catalysed by nucleoside-diphosphate kinase: EQG53_14485.
3. New starting compound: GDP => dGDP. dGDP + Thioredoxin disulfide + H2O <=> GDP + Thioredoxin (R02019, EC 1.17.4.1). Catalysed by ribonucleoside-diphosphate reductase alpha chain: EQG53_06040, EQG53_14420; ribonucleoside-diphosphate reductase beta chain: EQG53_06060.
4. dGDP <=> dGTP. ATP + dGDP <=> ADP + dGTP (R01857, EC 2.7.4.6). Catalysed by nucleoside-diphosphate kinase: EQG53_14485.
5. New starting compound: CDP => dCDP. dCDP + Thioredoxin disulfide + H2O <=> Thioredoxin + CDP (R02024, EC 1.17.4.1). Catalysed by ribonucleoside-diphosphate reductase alpha chain: EQG53_06040, EQG53_14420; ribonucleoside-diphosphate reductase beta chain: EQG53_06060.
6. dCDP <=> dCTP. ATP + dCDP <=> ADP + dCTP (R02326, EC 2.7.4.6). Catalysed by nucleoside-diphosphate kinase: EQG53_14485.
7. New starting compound: UDP <=> dUDP. dUDP + Thioredoxin disulfide + H2O <=> Thioredoxin + UDP (R02018, EC 1.17.4.1). Catalysed by ribonucleoside-diphosphate reductase alpha chain: EQG53_06040, EQG53_14420; ribonucleoside-diphosphate reductase beta chain: EQG53_06060.
8. dUDP <=> dUTP. ATP + dUDP <=> ADP + dUTP (R02331, EC 2.7.4.6). Catalysed by nucleoside-diphosphate kinase: EQG53_14485.

## Reaction sequence 2
1. UDP <=> dUDP. Reaction R02018 (EQG53_06040, EQG53_14420, EQG53_06060), as in step 7 of reaction sequence 1.
2. dUDP <=> dUTP. Reaction R02331 (EQG53_14485), as in step 8 of reaction sequence 1.
3. dUTP => dUMP. dUTP + H2O <=> dUMP + Diphosphate (R02100, EC 3.6.1.23). Catalysed by dUTP diphosphatase: EQG53_04565.
4. dUMP => dTMP. dUMP + 5,10-Methylenetetrahydrofolate <=> Dihydrofolate + dTMP (R02101, EC 2.1.1.45). Catalysed by thymidylate synthase: EQG53_12800.
5. dTMP => dTDP. ATP + dTMP <=> ADP + dTDP (R02094, EC 2.7.4.9). Catalysed by dTMP kinase: EQG53_11770.
6. dTDP <=> dTTP. ATP + dTDP <=> ADP + dTTP (R02093, EC 2.7.4.6). Catalysed by nucleoside-diphosphate kinase: EQG53_14485.

## Reaction sequence 3
1. IMP => Xanthosine 5'-phosphate. IMP + NAD+ + H2O <=> Xanthosine 5'-phosphate + NADH + H+ (R01130, EC 1.1.1.205). Catalysed by IMP dehydrogenase: guaB (EQG53_09660).
2. Xanthosine 5'-phosphate => GMP. ATP + Xanthosine 5'-phosphate + Ammonia <=> AMP + Diphosphate + GMP (R01230, EC 6.3.5.2). Catalysed by GMP synthase (glutamine-hydrolysing): EQG53_09680. Alternatively: ATP + Xanthosine 5'-phosphate + L-Glutamine + H2O <=> AMP + Diphosphate + GMP + L-Glutamate (R01231, EC 6.3.5.2). Catalysed by GMP synthase (glutamine-hydrolysing): EQG53_09680.
3. GMP <=> GDP. ATP + GMP <=> ADP + GDP (R00332, EC 2.7.4.8). Catalysed by guanylate kinase: EQG53_14565.
4. GDP <=> GTP. ATP + GDP <=> ADP + GTP (R00330, EC 2.7.4.6). Catalysed by nucleoside-diphosphate kinase: EQG53_14485.

## Reaction sequence 4
1. UMP <=> UDP. ATP + UMP <=> ADP + UDP (R00158, EC 2.7.4.22). Catalysed by uridylate kinase: EQG53_10385.
2. UDP <=> UTP. ATP + UDP <=> ADP + UTP (R00156, EC 2.7.4.6). Catalysed by nucleoside-diphosphate kinase: EQG53_14485.
3. UTP => CTP. ATP + UTP + Ammonia <=> ADP + Orthophosphate + CTP (R00571, EC 6.3.4.2). Catalysed by CTP synthase: EQG53_10490. Alternatively: ATP + UTP + L-Glutamine + H2O <=> ADP + Orthophosphate + CTP + L-Glutamate (R00573, EC 6.3.4.2). Catalysed by CTP synthase: EQG53_10490.
4. CTP <=> CDP. ATP + CDP <=> ADP + CTP (R00570, EC 2.7.4.6). Catalysed by nucleoside-diphosphate kinase: EQG53_14485.

## Reaction sequence 5
1. IMP => N6-(1,2-Dicarboxyethyl)-AMP. GTP + IMP + L-Aspartate <=> GDP + Orthophosphate + N6-(1,2-Dicarboxyethyl)-AMP (R01135, EC 6.3.4.4). Catalysed by adenylosuccinate synthase: EQG53_16480.
2. N6-(1,2-Dicarboxyethyl)-AMP => AMP. N6-(1,2-Dicarboxyethyl)-AMP <=> Fumarate + AMP (R01083, EC 4.3.2.2). Catalysed by adenylosuccinate lyase: EQG53_16305.
3. AMP <=> ADP. ATP + AMP <=> 2 ADP (R00127, EC 2.7.4.3). Catalysed by adenylate kinase: EQG53_09175.
4. ADP <=> ATP. ATP + NDP <=> ADP + Nucleoside triphosphate (R00331, EC 2.7.4.6). Catalysed by nucleoside-diphosphate kinase: EQG53_14485.

## Reaction sequence 6 (genes listed for only part of it)
1. AMP => IMP. Reaction R00181. No gene is listed for this step.
2. IMP => Inosine. IMP + H2O <=> Inosine + Orthophosphate (R01126, EC 3.1.3.5). Catalysed by 5'/3'-nucleotidase: surE (EQG53_13635).
3. From the substrate of step 1: AMP => Adenosine. AMP + H2O <=> Adenosine + Orthophosphate (R00183, EC 3.1.3.5). Catalysed by 5'/3'-nucleotidase: surE.
4. Adenosine => Inosine. Adenosine + H2O <=> Inosine + Ammonia (R01560, EC 3.5.4.4). Catalysed by purine-nucleoside/S-methyl-5'-thioadenosine phosphorylase / adenosine deaminase: pgeF (EQG53_07910).
5. Inosine <=> Hypoxanthine. Inosine + Orthophosphate <=> Hypoxanthine + alpha-D-Ribose 1-phosphate (R01863, EC 2.4.2.1). Catalysed by purine-nucleoside/S-methyl-5'-thioadenosine phosphorylase / adenosine deaminase: pgeF.
6. Hypoxanthine => Xanthine. Reaction R01768 or R01769. No gene is listed for this step.
7. Xanthine => Urate. Reaction R02103 or R02107. No gene is listed for this step.

## Reaction sequence 7 (genes listed for only part of it)
1. GMP => Guanosine. GMP + H2O <=> Guanosine + Orthophosphate (R01227, EC 3.1.3.5). Catalysed by 5'/3'-nucleotidase: surE.
2. Guanosine <=> Guanine. Guanosine + Orthophosphate <=> Guanine + alpha-D-Ribose 1-phosphate (R02147, EC 2.4.2.1). Catalysed by purine-nucleoside/S-methyl-5'-thioadenosine phosphorylase / adenosine deaminase: pgeF.
3. Guanine => Xanthine. Guanine + H2O <=> Xanthine + Ammonia (R01676, EC 3.5.4.3). Catalysed by guanine deaminase: EQG53_14560.
4. Xanthine => Urate. Reaction R02103 or R02107. No gene is listed for this step.

## Further reactions
* AMP => Adenine. AMP + H2O <=> Adenine + D-Ribose 5-phosphate (R00182, EC 3.2.2.4). Catalysed by AMP nucleosidase: EQG53_02985.
* Adenine => Hypoxanthine. Adenine + H2O <=> Hypoxanthine + Ammonia (R01244, EC 3.5.4.2). Catalysed by adenine deaminase: EQG53_07160.
* Hypoxanthine => IMP. IMP + Diphosphate <=> Hypoxanthine + 5-Phospho-alpha-D-ribose 1-diphosphate (R01132, EC 2.4.2.8). Catalysed by hypoxanthine phosphoribosyltransferase: EQG53_01610.
* dGTP => Deoxyguanosine. dGTP + H2O <=> Deoxyguanosine + Triphosphate (R01856, EC 3.1.5.1). Catalysed by dGTPase: EQG53_07065.
* dGMP => Deoxyguanosine. dGMP + H2O <=> Deoxyguanosine + Orthophosphate (R01968, EC 3.1.3.5, 3.1.3.89). Catalysed by 5'/3'-nucleotidase: surE; 5'-nucleotidase: EQG53_08745.
* Guanine => GMP. GMP + Diphosphate <=> Guanine + 5-Phospho-alpha-D-ribose 1-diphosphate (R01229, EC 2.4.2.8). Catalysed by hypoxanthine phosphoribosyltransferase: EQG53_01610.
* dGMP <=> dGDP. ATP + dGMP <=> ADP + dGDP (R02090, EC 2.7.4.8). Catalysed by guanylate kinase: EQG53_14565.
* UMP => Uridine. UMP + H2O <=> Uridine + Orthophosphate (R00963, EC 3.1.3.5). Catalysed by 5'/3'-nucleotidase: surE.
* Uridine => UMP. ATP + Uridine <=> ADP + UMP (R00964, EC 2.7.1.48). Catalysed by uridine kinase: EQG53_11235.
* Uridine => UMP. GTP + Uridine <=> GDP + UMP (R00968, EC 2.7.1.48). Catalysed by uridine kinase: EQG53_11235.
* CMP => Cytidine. CMP + H2O <=> Cytidine + Orthophosphate (R00511, EC 3.1.3.5). Catalysed by 5'/3'-nucleotidase: surE.
* Cytidine => CMP. ATP + Cytidine <=> ADP + CMP (R00513, EC 2.7.1.48). Catalysed by uridine kinase: EQG53_11235.
* CMP <=> CDP. ATP + CMP <=> ADP + CDP (R00512, EC 2.7.4.25). Catalysed by CMP/dCMP kinase: EQG53_17450.
* Cytidine => CMP. GTP + Cytidine <=> GDP + CMP (R00517, EC 2.7.1.48). Catalysed by uridine kinase: EQG53_11235.
* dUMP => dUDP. ATP + dUMP <=> ADP + dUDP (R02098, EC 2.7.4.9). Catalysed by dTMP kinase: EQG53_11770.
* dUMP => Deoxyuridine. dUMP + H2O <=> Deoxyuridine + Orthophosphate (R02102, EC 3.1.3.5, 3.1.3.89). Catalysed by 5'/3'-nucleotidase: surE; 5'-nucleotidase: EQG53_08745.
* dCMP => Deoxycytidine. dCMP + H2O <=> Deoxycytidine + Orthophosphate (R01664, EC 3.1.3.5, 3.1.3.89). Catalysed by 5'/3'-nucleotidase: surE; 5'-nucleotidase: EQG53_08745.
* dCMP <=> dCDP. ATP + dCMP <=> ADP + dCDP (R01665, EC 2.7.4.25). Catalysed by CMP/dCMP kinase: EQG53_17450.
* dCTP => dUTP. dCTP + H2O <=> dUTP + Ammonia (R02325, EC 3.5.4.13). Catalysed by dCTP deaminase: EQG53_02855.
* dTMP => Thymidine. dTMP + H2O <=> Thymidine + Orthophosphate (R01569, EC 3.1.3.5, 3.1.3.89). Catalysed by 5'/3'-nucleotidase: surE; 5'-nucleotidase: EQG53_08745.
* Thymidine <=> Thymine. Thymidine + Orthophosphate <=> Thymine + 2-Deoxy-D-ribose 1-phosphate (R01570, EC 2.4.2.4). Catalysed by thymidine phosphorylase: EQG53_12120.
* dTTP => dTMP. dTTP + H2O <=> dTMP + Diphosphate (R11323, EC 3.6.1.9, 3.6.1.-). Catalysed by nucleoside triphosphate diphosphatase: EQG53_11645; nucleoside triphosphate pyrophosphatase: maf (EQG53_04010), maf (EQG53_08920).
* Adenosine <=> Adenine. Adenosine + Orthophosphate <=> Adenine + alpha-D-Ribose 1-phosphate (R01561, EC 2.4.2.1). Catalysed by purine-nucleoside/S-methyl-5'-thioadenosine phosphorylase / adenosine deaminase: pgeF.
* Xanthine => Xanthosine 5'-phosphate. Xanthosine 5'-phosphate + Diphosphate <=> Xanthine + 5-Phospho-alpha-D-ribose 1-diphosphate (R02142, EC 2.4.2.8). Catalysed by hypoxanthine phosphoribosyltransferase: EQG53_01610.
* Xanthosine 5'-phosphate => Xanthosine. Xanthosine 5'-phosphate + H2O <=> Xanthosine + Orthophosphate (R02719, EC 3.1.3.5). Catalysed by 5'/3'-nucleotidase: surE.
* ATP => AMP. ATP + H2O <=> AMP + Diphosphate (R00087, EC 3.6.1.9). Catalysed by nucleoside triphosphate diphosphatase: EQG53_11645.
* GTP => GMP. GTP + H2O <=> GMP + Diphosphate (R00426, EC 3.6.1.9). Catalysed by nucleoside triphosphate diphosphatase: EQG53_11645.
* UTP => UMP. UTP + H2O <=> UMP + Diphosphate (R00662, EC 3.6.1.9, 3.6.1.-). Catalysed by nucleoside triphosphate diphosphatase: EQG53_11645; nucleoside triphosphate pyrophosphatase: maf.
* CTP => CMP. CTP + H2O <=> CMP + Diphosphate (R00515, EC 3.6.1.9, 3.6.1.-). Catalysed by nucleoside triphosphate diphosphatase: EQG53_11645; nucleoside triphosphate pyrophosphatase: maf.
* XTP => Xanthosine 5'-phosphate. XTP + H2O <=> Xanthosine 5'-phosphate + Diphosphate (R02720, EC 3.6.1.66). Catalysed by XTP/dITP diphosphohydrolase: rdgB (EQG53_03830).
* dIDP <=> dITP. ATP + dIDP <=> ADP + dITP (R03530, EC 2.7.4.6). Catalysed by nucleoside-diphosphate kinase: EQG53_14485.
* dITP => 2'-Deoxyinosine 5'-phosphate. dITP + H2O <=> 2'-Deoxyinosine 5'-phosphate + Diphosphate (R03531, EC 3.6.1.66). Catalysed by XTP/dITP diphosphohydrolase: rdgB.
* 2'-Deoxyinosine 5'-phosphate => Deoxyinosine. 2'-Deoxyinosine 5'-phosphate + H2O <=> Deoxyinosine + Orthophosphate (R12958, EC 3.1.3.5, 3.1.3.89). Catalysed by 5'/3'-nucleotidase: surE; 5'-nucleotidase: EQG53_08745.
* IDP <=> ITP. ATP + IDP <=> ADP + ITP (R00722, EC 2.7.4.6). Catalysed by nucleoside-diphosphate kinase: EQG53_14485.
* dAMP <=> dADP. ATP + dAMP <=> ADP + dADP (R01547, EC 2.7.4.3). Catalysed by adenylate kinase: EQG53_09175.
* dAMP => Deoxyadenosine. dAMP + H2O <=> Deoxyadenosine + Orthophosphate (R02088, EC 3.1.3.5, 3.1.3.89). Catalysed by 5'/3'-nucleotidase: surE; 5'-nucleotidase: EQG53_08745.

The pathway described above: Nucleotide metabolism - Brevundimonas diminuta
KEGG pathway bdm01232
Class: Pathway map

## Modules complete in this genome
* Adenine ribonucleotide biosynthesis, IMP => ADP,ATP (M00049)
* Guanine ribonucleotide biosynthesis, IMP => GDP,GTP (M00050)
* Pyrimidine ribonucleotide biosynthesis, UMP => UDP/UTP,CDP/CTP (M00052)
* Deoxyribonucleotide biosynthesis, ADP/GDP/CDP/UDP => dATP/dGTP/dCTP/dUTP (M00053)
* Pyrimidine deoxyribonucleotide biosynthesis, UDP => dTTP (M00938)
